Recon (CompBtBs/COBRAxy): Transport, extracellular (part 12 of 18)
Organism: an organism or community that the file does not name
2652 reactions and 291 genes.

reaction | equation | compartment | EC | gene rule | PMID
Transport of UDP-Glucuronate | Uridine-5'-Diphosphate-Glucuronate [extracellular space] <-> Uridine-5'-Diphosphate-Glucuronate [cytosol] | several | - | - | -
Transport of IMP | Inosine-5'-Monophosphate [extracellular space] <-> Inosine-5'-Monophosphate [cytosol] | several | - | - | -
Transport of Glycerophosphoric Acid | Glycerol 3-Phosphate [extracellular space] <-> Glycerol 3-Phosphate [cytosol] | several | - | - | -
Formation of Glycerol-3-Phosphate | Glycerol 2-Phosphate <-> Glycerol 3-Phosphate | cytosol | 3.1.1.4 | - | 182119, 3829393
Transport of Nicotinate D-Ribonucleotide | Nicotinate D-Ribonucleotide [extracellular space] <-> Nicotinate D-Ribonucleotide [cytosol] | several | - | - | -
Transport of Orotidylic Acid | Orotidine 5'-Phosphate [extracellular space] <-> Orotidine 5'-Phosphate [cytosol] | several | - | - | -
Leukotriene Transport by ABCa8 | Water [cytosol] + Adenosine Triphosphate [cytosol] + Leukotriene C4 [extracellular space] -> Proton [cytosol] + Adenosine Diphosphate [cytosol] + Orthophosphate [cytosol] + Leukotriene C4 [cytosol] | several | - | G_10351__46__1 [ABCA8] | -
Heme Transport by ABCg2 | Water [cytosol] + Adenosine Triphosphate [cytosol] + Protoheme [cytosol] -> Proton [cytosol] + Adenosine Diphosphate [cytosol] + Orthophosphate [cytosol] + Protoheme [extracellular space] | several | - | G_9429__46__1 [ABCG2] | -
CAMP Transport (ATP-Dependent) | Water [cytosol] + Adenosine Triphosphate [cytosol] + 3,5-Cyclic Adenosine Monophosphate [cytosol] -> Proton [cytosol] + Adenosine Diphosphate [cytosol] + Orthophosphate [cytosol] + 3,5-Cyclic Adenosine Monophosphate [extracellular space] | several | - | G_10257__46__1 [ABCC4] or G_10057__46__1 [ABCC5] or G_10057__46__1 [ABCC5] or G_85320__46__1 [ABCC11] | 11447229, 12637526, 12835412, 14507663, 15631998
CGMP Transport (ATP-Dependent) | Water [cytosol] + Adenosine Triphosphate [cytosol] + 3,5-Cyclic Guanosine Monophosphate [cytosol] -> Proton [cytosol] + Adenosine Diphosphate [cytosol] + Orthophosphate [cytosol] + 3,5-Cyclic Guanosine Monophosphate [extracellular space] | several | - | G_10257__46__1 [ABCC4] or G_10057__46__1 [ABCC5] or G_10057__46__1 [ABCC5] or G_85320__46__1 [ABCC11] | 11447229, 12637526, 12835412, 14507663, 15631998
Retinol Trasnport by Stra6 | Retinol [extracellular space] -> Retinol [cytosol] | several | - | (G_5950__46__1 [RBP4] and G_64220__46__1 [STRA6] and G_5947__46__1 [RBP1]) or (G_5950__46__1 [RBP4] and G_64220__46__1 [STRA6] and G_5948__46__1 [RBP2]) | 1503811
Glycine Synthase (Ec 2.1.2.10) | Nicotinamide Adenine Dinucleotide - Reduced + Carbon Dioxide + Ammonium + 5,10-Methylenetetrahydrofolate -> Nicotinamide Adenine Dinucleotide + Glycine + 5,6,7,8-Tetrahydrofolate | mitochondrion | - | G_275__46__1 [AMT] | 7916605
Transport of L-Arginosuccinic Acid | L-Arginosuccinic Acid [cytosol] -> L-Arginosuccinic Acid [extracellular space] | several | - | - | -
Transport of O-Propanoylcarnitine | Sodium [cytosol] + O-Propanoylcarnitine [cytosol] -> Sodium [extracellular space] + O-Propanoylcarnitine [extracellular space] | several | - | G_6584__46__1 [SLC22A5] | -
Transport of O-Propanoylcarnitine, Sodium Symport | O-Propanoylcarnitine [cytosol] <-> O-Propanoylcarnitine [extracellular space] | several | - | - | -
Transport of Creatine Phosphate, Extracellular (Assumed Diffusion) | Phosphocreatine [cytosol] <-> Phosphocreatine [extracellular space] | several | - | - | -
Transport of Cis-Aconitate, Extracellular | 3 Sodium [cytosol] + Cis-Aconitate [cytosol] <-> 3 Sodium [extracellular space] + Cis-Aconitate [extracellular space] | several | - | - | -
Transport of Hippurate (Benzoylglycine), Extracellular | N-Benzoylglycinate [cytosol] <-> N-Benzoylglycinate [extracellular space] | several | - | - | -
Secretion of 3-Methyl-Thio-Propionate | 3-Methyl-Thio-Propionate [cytosol] -> 3-Methyl-Thio-Propionate [extracellular space] | several | - | - | 3899101, 3085650, 1770796, 3689352
Transport of Elaidic Carnitine, Sodium Symport | Sodium [cytosol] + Elaidic carnitine [cytosol] <-> Sodium [extracellular space] + Elaidic carnitine [extracellular space] | several | - | - | -
Transport of Elaidic Carnitine by Diffusion | Elaidic carnitine [cytosol] <-> Elaidic carnitine [extracellular space] | several | - | - | -
Transport of Linoleyl Carnitine, Sodium Symport | Sodium [cytosol] + Linoleyl Carnitine [cytosol] <-> Sodium [extracellular space] + Linoleyl Carnitine [extracellular space] | several | - | - | -
Transport of Linoleyl Carnitine, Diffusion | Linoleyl Carnitine [cytosol] <-> Linoleyl Carnitine [extracellular space] | several | - | - | -
Transport of Phenyl Lactate | Proton [cytosol] + Phenyllactate [cytosol] <-> Proton [extracellular space] + Phenyllactate [extracellular space] | several | - | - | -
Transport of Tetradecanoyl Carnitine, Sodium Symport | Sodium [cytosol] + Tetradecenoylcarnitine(5) [cytosol] <-> Sodium [extracellular space] + Tetradecenoylcarnitine(5) [extracellular space] | several | - | - | -
Transport of 21-Hydroxypregnenolone, Active Transport | Water [cytosol] + Adenosine Triphosphate [cytosol] + 21-Hydroxypregnenolone [cytosol] -> Proton [cytosol] + Adenosine Diphosphate [cytosol] + Orthophosphate [cytosol] + 21-Hydroxypregnenolone [extracellular space] | several | 3.1.1.4 | - | -
Transport of 21-Hydroxypregnenolone, Diffusion | 21-Hydroxypregnenolone [cytosol] <-> 21-Hydroxypregnenolone [extracellular space] | several | - | - | -
Transport of 3- (4-Hydroxyphenyl)Lactate | Proton [cytosol] + 3-(4-Hydroxyphenyl)Lactate [cytosol] <-> Proton [extracellular space] + 3-(4-Hydroxyphenyl)Lactate [extracellular space] | several | - | - | -
Transport of 3-Hydroxy-2-Methylpropanoate, Diffusion | 3-Hydroxy-2-Methylpropanoate [cytosol] <-> 3-Hydroxy-2-Methylpropanoate [extracellular space] | several | - | - | -
Transport of 3- (3-Hydroxy-Phenyl)Propionate Hydroxy Derivative Glucuronide into Urine | 3-(3-Hydroxy-Phenyl)Propionate Hydroxy Derivative Glucuronide [cytosol] <-> 3-(3-Hydroxy-Phenyl)Propionate Hydroxy Derivative Glucuronide [extracellular space] | several | - | - | 11375750
Transpot of 3-Hydroxypropionate | 3-Hydroxypropionate [cytosol] <-> 3-Hydroxypropionate [extracellular space] | several | - | - | -
Transport of 3-Methoxytyramine, Diffusion | 3-Methoxytyramine [cytosol] <-> 3-Methoxytyramine [extracellular space] | several | - | - | -
Transport of 3-Ureidoisobutyrate, Diffusion | 3-Ureidoisobutyrate [cytosol] <-> 3-Ureidoisobutyrate [extracellular space] | several | - | - | -
Diffusion of 4-Acetamidobutanoate | 4-Acetamidobutanoate [extracellular space] <-> 4-Acetamidobutanoate [cytosol] | several | - | - | -
Transport of 4- (Trimethylammonio)Butanoate, Sodium Symport | Sodium [cytosol] + 4-(Trimethylammonio)Butanoate [cytosol] <-> Sodium [extracellular space] + 4-(Trimethylammonio)Butanoate [extracellular space] | several | - | - | -
Transport of 4- (Trimethylammonio)Butanoate, Proton Symport | Proton [cytosol] + 4-(Trimethylammonio)Butanoate [cytosol] <-> Proton [extracellular space] + 4-(Trimethylammonio)Butanoate [extracellular space] | several | - | - | -
Transport of 5, 6-Dihydrothymine, Sodium Symport | Sodium [cytosol] + 5,6-Dihydrothymine [cytosol] <-> Sodium [extracellular space] + 5,6-Dihydrothymine [extracellular space] | several | - | - | -
Transport of 5, 6-Dihydrothymine, Diffusion | 5,6-Dihydrothymine [cytosol] <-> 5,6-Dihydrothymine [extracellular space] | several | - | - | -
Transport of 5, 6-Dihydrouracil, Sodium Symport | Sodium [cytosol] + 5,6-Dihydrouracil [cytosol] <-> Sodium [extracellular space] + 5,6-Dihydrouracil [extracellular space] | several | - | - | -
Transport of 5, 6-Dihydrouracil, Diffusion | 5,6-Dihydrouracil [cytosol] <-> 5,6-Dihydrouracil [extracellular space] | several | - | - | -
Transport of 5(S)-HPETE, Active Transport | Water [cytosol] + Adenosine Triphosphate [cytosol] + 5(S)-Hydroperoxyeicosatetraenoic Acid [cytosol] -> Proton [cytosol] + Adenosine Diphosphate [cytosol] + Orthophosphate [cytosol] + 5(S)-Hydroperoxyeicosatetraenoic Acid [extracellular space] | several | 3.1.1.4 | - | 9831619, 5555776, 23104810
Transport of 5(S)-HPETE, Diffusion | 5(S)-Hydroperoxyeicosatetraenoic Acid [cytosol] <-> 5(S)-Hydroperoxyeicosatetraenoic Acid [extracellular space] | several | - | - | -
Transport of Cholesta-5, 7-Dien-3Beta-Ol, Active Transport | Water [cytosol] + Adenosine Triphosphate [cytosol] + Cholesta-5,7-Dien-3Beta-Ol [cytosol] -> Proton [cytosol] + Adenosine Diphosphate [cytosol] + Orthophosphate [cytosol] + Cholesta-5,7-Dien-3Beta-Ol [extracellular space] | several | 3.1.1.4 | - | -
Transport of Cholesta-5, 7-Dien-3Beta-Ol, Diffusion | Cholesta-5,7-Dien-3Beta-Ol [cytosol] <-> Cholesta-5,7-Dien-3Beta-Ol [extracellular space] | several | - | - | -
D-Arabitol Transport via Diffusion | D-Arabitol [extracellular space] <-> D-Arabitol [cytosol] | several | - | - | -
D-Arabitol Transport in via Proton Symporter | Proton [extracellular space] + D-Arabitol [extracellular space] <-> Proton [cytosol] + D-Arabitol [cytosol] | several | - | - | -
Transport of N-Acetyl-L-Glutamate, Diffusion | N-Acetyl-L-Glutamate [cytosol] <-> N-Acetyl-L-Glutamate [extracellular space] | several | - | - | -
Extracellular Transport of Acetyl-Glycine | Acetyl-Glycine [cytosol] <-> Acetyl-Glycine [extracellular space] | several | - | - | 24816252
Intracellular Transport of Acetyl-Lysine | Acetyl-L-Lysine [mitochondrion] <-> Acetyl-L-Lysine [cytosol] | several | - | - | -
Transport of Acetyl-Lysine, Extracellular | Acetyl-L-Lysine [cytosol] <-> Acetyl-L-Lysine [extracellular space] | several | - | - | -
Diffusion of N(2)-Acetyl-L-Ornithine | N(2)-Acetyl-L-Ornithine [cytosol] <-> N(2)-Acetyl-L-Ornithine [extracellular space] | several | - | - | -
Extracellular Transport of Acetyl-Threonine | Acetyl-Threonine [cytosol] <-> Acetyl-Threonine [extracellular space] | several | - | - | 24816252
Transport of Adipic Acid, Diffusion | Adipic Acid [cytosol] <-> Adipic Acid [extracellular space] | several | - | - | -
Secretion of 2-Hydroxyadipic Acid | 2-Hydroxyadipic Acid [cytosol] <-> 2-Hydroxyadipic Acid [extracellular space] | several | - | - | -
Transport of Allantoin | Allantoin [cytosol] <-> Allantoin [extracellular space] | several | - | - | -
Transport of S-Adenosyl-L-Methionine, Paracellular Transport | S-Adenosyl-L-Methionine [cytosol] <-> S-Adenosyl-L-Methionine [extracellular space] | several | - | - | 15901349
S-Adenosyl-L-Methionine:Histamine N-Tele-Methyltransferase, Extracellular | Histamine + S-Adenosyl-L-Methionine -> Proton + S-Adenosyl-L-Homocysteine + N(Tele)-Methylhistaminium | extracellular space | - | G_3176__46__1 [HNMT] | 12358773
Transport of S-Adenosyl-L-Homocysteine | S-Adenosyl-L-Homocysteine [extracellular space] <-> S-Adenosyl-L-Homocysteine [cytosol] | several | - | - | -
Facilitated Diffusion Through Uniport Oct1 into Extracellular Space | N(Tele)-Methylhistaminium [cytosol] <-> N(Tele)-Methylhistaminium [extracellular space] | several | 3.6.3.44 | G_6581__46__1 [SLC22A3] | 12883891, 16648665
Secretion of 19-Hydroxyandrost-4-Ene-3, 17-Dione | 19-Hydroxyandrost-4-Ene-3,17-Dione [cytosol] <-> 19-Hydroxyandrost-4-Ene-3,17-Dione [extracellular space] | several | - | - | -
Transport of Biliverdin | Sodium [cytosol] + Biliverdin [cytosol] <-> Sodium [extracellular space] + Biliverdin [extracellular space] | several | - | - | -
(S)-2-Aminobutanoate | (S)-2-Aminobutanoate [cytosol] <-> (S)-2-Aminobutanoate [extracellular space] | several | - | - | -
Transport of N-Acetylmethionine, Extracellular | Sodium [cytosol] + N-Acetylmethionine [cytosol] <-> Sodium [extracellular space] + N-Acetylmethionine [extracellular space] | several | - | G_64849__46__1 [SLC13A3] | 15337171, 21554324
Transport of Deoxycholate | Water [cytosol] + Adenosine Triphosphate [cytosol] + Deoxycholate [cytosol] -> Proton [cytosol] + Adenosine Diphosphate [cytosol] + Orthophosphate [cytosol] + Deoxycholate [extracellular space] | several | - | G_8647__46__1 [ABCB11] or G_8714__46__1 [ABCC3] or G_85320__46__1 [ABCC11] | -
Transport of 13(S)-HPODE, Active | Water [cytosol] + Adenosine Triphosphate [cytosol] + 13-L-Hydroperoxylinoleic Acid [cytosol] -> Proton [cytosol] + Adenosine Diphosphate [cytosol] + Orthophosphate [cytosol] + 13-L-Hydroperoxylinoleic Acid [extracellular space] | several | - | - | 9831619, 5555776, 23104810
Transport of 13(S)-HPODE, Diffusion | 13-L-Hydroperoxylinoleic Acid [cytosol] <-> 13-L-Hydroperoxylinoleic Acid [extracellular space] | several | - | - | -
Transport of 5(S)-HETE, Active Transport | Water [cytosol] + Adenosine Triphosphate [cytosol] + 5-Hydroxyeicosatetraenoate [cytosol] -> Proton [cytosol] + Adenosine Diphosphate [cytosol] + Orthophosphate [cytosol] + 5-Hydroxyeicosatetraenoate [extracellular space] | several | - | - | 9831619, 5555776, 23104810
Transport of 5(S)-HETE, Diffusion | 5-Hydroxyeicosatetraenoate [cytosol] <-> 5-Hydroxyeicosatetraenoate [extracellular space] | several | - | - | -
Transport of Taurodeoxycholate | Water [cytosol] + Adenosine Triphosphate [cytosol] + Taurodeoxycholic Acid [cytosol] -> Proton [cytosol] + Adenosine Diphosphate [cytosol] + Orthophosphate [cytosol] + Taurodeoxycholic Acid [extracellular space] | several | - | G_8647__46__1 [ABCB11] or G_8714__46__1 [ABCC3] or G_85320__46__1 [ABCC11] | -
Transport of Lipoxin A4, Proton Symport | Proton [cytosol] + Lipoxin A4 [cytosol] <-> Proton [extracellular space] + Lipoxin A4 [extracellular space] | several | - | - | 7810593
Transport of Lipoxin B4, Proton Symport | Proton [cytosol] + Lipoxin B4 [cytosol] <-> Proton [extracellular space] + Lipoxin B4 [extracellular space] | several | - | - | 7810593
Transport of Anandamide, Diffusion | Anandamide [cytosol] <-> Anandamide [extracellular space] | several | - | - | 15979096, 15930521
Transport of 5, 6-EET, Active Transport | Water [cytosol] + Adenosine Triphosphate [cytosol] + 5,6-Epoxy-8,11,14-eicosatrienoic Acid [cytosol] -> Proton [cytosol] + Adenosine Diphosphate [cytosol] + Orthophosphate [cytosol] + 5,6-Epoxy-8,11,14-eicosatrienoic Acid [extracellular space] | several | - | - | 9831619, 5555776, 23104810
Transport of 5, 6-EET, Diffusion | 5,6-Epoxy-8,11,14-eicosatrienoic Acid [cytosol] <-> 5,6-Epoxy-8,11,14-eicosatrienoic Acid [extracellular space] | several | - | - | -
Transport of 8, 9-EET, Diffusion | 8,9-Epoxyeicosatrienoic Acid [cytosol] <-> 8,9-Epoxyeicosatrienoic Acid [extracellular space] | several | - | - | -
Transport of 8, 9-EET, Active Transport | Water [cytosol] + Adenosine Triphosphate [cytosol] + 8,9-Epoxyeicosatrienoic Acid [cytosol] -> Proton [cytosol] + Adenosine Diphosphate [cytosol] + Orthophosphate [cytosol] + 8,9-Epoxyeicosatrienoic Acid [extracellular space] | several | - | - | 9831619, 5555776, 23104810
Transport of 9 (10)-Epome, Active Transport | Water [cytosol] + Adenosine Triphosphate [cytosol] + 9,10-Epoxyoctadecenoic acid (9(10)-EpOME) [cytosol] -> Proton [cytosol] + Adenosine Diphosphate [cytosol] + Orthophosphate [cytosol] + 9,10-Epoxyoctadecenoic acid (9(10)-EpOME) [extracellular space] | several | - | - | 9831619, 5555776, 23104810
Transport of 9 (10)-Epome, Diffusion | 9,10-Epoxyoctadecenoic acid (9(10)-EpOME) [cytosol] <-> 9,10-Epoxyoctadecenoic acid (9(10)-EpOME) [extracellular space] | several | - | - | -
Transport of 12 (13)-Epome, FATP | Water [cytosol] + Adenosine Triphosphate [cytosol] + (9Z)-12,13-Epoxyoctadecenoic acid (12(13)-EpOME) [cytosol] -> Proton [cytosol] + Adenosine Diphosphate [cytosol] + Orthophosphate [cytosol] + (9Z)-12,13-Epoxyoctadecenoic acid (12(13)-EpOME) [extracellular space] | several | - | - | 9831619, 5555776, 23104810
Transport of 12 (13)-Epome, Diffusion | (9Z)-12,13-Epoxyoctadecenoic acid (12(13)-EpOME) [cytosol] <-> (9Z)-12,13-Epoxyoctadecenoic acid (12(13)-EpOME) [extracellular space] | several | - | - | -
Transport of 6-Oxo-Prostaglandin F1Alpha, Intracellular | 6-Oxo-Prostaglandin F1Alpha [endoplasmic reticulum] <-> 6-Oxo-Prostaglandin F1Alpha [cytosol] | several | - | - | -
Transport of 5Beta-Cholestane-3Alpha, 7Alpha, 12Alpha, 24S, 25-Pentol, Active Transport | Water [cytosol] + Adenosine Triphosphate [cytosol] + 5Beta-Cholestane-3Alpha,7Alpha,12Alpha,24S,25-Pentol [cytosol] -> Proton [cytosol] + Adenosine Diphosphate [cytosol] + Orthophosphate [cytosol] + 5Beta-Cholestane-3Alpha,7Alpha,12Alpha,24S,25-Pentol [extracellular space] | several | - | G_8647__46__1 [ABCB11] or G_8714__46__1 [ABCC3] or G_85320__46__1 [ABCC11] | -
Active Transport of 8-Dehydrocholesterol | Water [cytosol] + Adenosine Triphosphate [cytosol] + 8-Dehydrocholesterol [cytosol] -> Proton [cytosol] + Adenosine Diphosphate [cytosol] + Orthophosphate [cytosol] + 8-Dehydrocholesterol [extracellular space] | several | - | - | -
Transport of 8-Dehydrocholesterol, Diffusion | 8-Dehydrocholesterol [cytosol] <-> 8-Dehydrocholesterol [extracellular space] | several | - | - | -
Transport of N-Acetyl-L-Asparagine | N-Acetyl-L-Asparagine [cytosol] <-> N-Acetyl-L-Asparagine [extracellular space] | several | - | - | -
Transport for Beta-Hydroxy-Beta-Methylbutyrate | Beta-Hydroxy-Beta-Methylbutyrate [cytosol] <-> Beta-Hydroxy-Beta-Methylbutyrate [extracellular space] | several | - | - | -
Transport of 6-Trans-Leukotriene B4, Active Transport | Water [cytosol] + Adenosine Triphosphate [cytosol] + 6-Trans-Leukotriene B4 (5S,12R-Dihydroxy-6E,8E,10E,14Z-Eicosatetraenoic Acid) [cytosol] -> Proton [cytosol] + Adenosine Diphosphate [cytosol] + Orthophosphate [cytosol] + 6-Trans-Leukotriene B4 (5S,12R-Dihydroxy-6E,8E,10E,14Z-Eicosatetraenoic Acid) [extracellular space] | several | - | - | 7966417
Transport of Cis, Cis-11, 14-Eicosadienoyl Coenzyme A, Active Transport | Water [cytosol] + Adenosine Triphosphate [cytosol] + Cis,Cis-11,14-Eicosadienoic Acid [cytosol] -> Proton [cytosol] + Adenosine Diphosphate [cytosol] + Orthophosphate [cytosol] + Cis,Cis-11,14-Eicosadienoic Acid [extracellular space] | several | - | - | 24653705, 9831619, 5555776, 23104810
Transport of Cis, Cis-11, 14-Eicosadienoyl Coenzyme A, Diffusion | Cis,Cis-11,14-Eicosadienoic Acid [cytosol] <-> Cis,Cis-11,14-Eicosadienoic Acid [extracellular space] | several | - | - | -
Transport of Androsterone Sulfate | Androsterone Sulfate [cytosol] <-> Androsterone Sulfate [extracellular space] | several | - | - | 20649839, 16317684
Transport of 5, 12, 20-Trihete, Active Transport | Water [cytosol] + Adenosine Triphosphate [cytosol] + 5,12,20-Trihete [cytosol] -> Proton [cytosol] + Adenosine Diphosphate [cytosol] + Orthophosphate [cytosol] + 5,12,20-Trihete [extracellular space] | several | - | - | 7966417
Transport of Leukotriene B5, Active Transport | Water [cytosol] + Adenosine Triphosphate [cytosol] + Leukotriene B5 [cytosol] -> Proton [cytosol] + Adenosine Diphosphate [cytosol] + Orthophosphate [cytosol] + Leukotriene B5 [extracellular space] | several | - | - | 7966417
Extracellular Transport of Cortisone | Cortisone [cytosol] <-> Cortisone [extracellular space] | several | - | - | 20649839, 16317684
Transport of Dodecanedioic Acid by FATP | Water [cytosol] + Adenosine Triphosphate [cytosol] + Dodecanedioic Acid [cytosol] -> Proton [cytosol] + Adenosine Diphosphate [cytosol] + Orthophosphate [cytosol] + Dodecanedioic Acid [extracellular space] | several | - | - | 24653705, 9831619, 5555776, 23104810
Transport of Dodecanedioic Acid by Diffusion | Dodecanedioic Acid [cytosol] <-> Dodecanedioic Acid [extracellular space] | several | - | - | -
Transport of N-Formimidoyl-L-Glutamate | N-Formimidoyl-L-Glutamate [cytosol] <-> N-Formimidoyl-L-Glutamate [extracellular space] | several | - | - | -
Transport of Galactitol | Galactitol [cytosol] <-> Galactitol [extracellular space] | several | - | - | -
Transport of D-Glycerate, Diffusion | D-Glycerate [cytosol] <-> D-Glycerate [extracellular space] | several | - | - | 9776
Transport of Glycerol-2-Phosphate | 2 Proton [cytosol] + Glycerol 2-Phosphate [cytosol] <-> 2 Proton [extracellular space] + Glycerol 2-Phosphate [extracellular space] | several | - | - | -
Diffusion of Glycolate | Glycolate [cytosol] <-> Glycolate [extracellular space] | several | - | - | -
Transport of Hexadecanediocacid by FATP | Water [cytosol] + Adenosine Triphosphate [cytosol] + Hexadecanediocacid [cytosol] -> Proton [cytosol] + Adenosine Diphosphate [cytosol] + Orthophosphate [cytosol] + Hexadecanediocacid [extracellular space] | several | - | - | 24653705, 9831619, 5555776, 23104810
Transport of Hexadecanediocacid by Diffusion | Hexadecanediocacid [cytosol] <-> Hexadecanediocacid [extracellular space] | several | - | - | 10331655, 11478366
Transport of Homogentisate | Homogentisate [cytosol] <-> Homogentisate [extracellular space] | several | - | - | -
Transport of Homocitrulline | Homocitrulline [cytosol] <-> Homocitrulline [extracellular space] | several | - | - | -
3- (3-Hydroxyphenyl)Propionate Transport via Proton Symport, Reversible into Caco 2 Cells | Proton [extracellular space] + 3-(3-Hydroxy-Phenyl)Propionate [extracellular space] <-> Proton [cytosol] + 3-(3-Hydroxy-Phenyl)Propionate [cytosol] | several | - | - | 15479001, 12663291, 12739169
Transport of Hexanoate, Cytosol | Hexanoyl Coenzyme A (N-C6:0Coenzyme A) [cytosol] <-> Hexanoyl Coenzyme A (N-C6:0Coenzyme A) [extracellular space] | several | - | - | -
Transport of Indole-3-Acetate | Indole-3-Acetate [cytosol] <-> Indole-3-Acetate [extracellular space] | several | - | - | -
Transport of W-Carboxy Leukotriene B4, Active Transport | Water [cytosol] + Adenosine Triphosphate [cytosol] + W-Carboxy Leukotriene B4 [cytosol] -> Proton [cytosol] + Adenosine Diphosphate [cytosol] + Orthophosphate [cytosol] + W-Carboxy Leukotriene B4 [extracellular space] | several | - | - | 7966417
Transport of W-Hydroxyl Leukotriene B4, Intracellular Transport | Water [endoplasmic reticulum] + Adenosine Triphosphate [endoplasmic reticulum] + W-Hydroxyl Leukotriene B4 [endoplasmic reticulum] -> Adenosine Diphosphate [endoplasmic reticulum] + Proton [endoplasmic reticulum] + Orthophosphate [endoplasmic reticulum] + W-Hydroxyl Leukotriene B4 [cytosol] | several | - | - | 7966417
Transport of W-Hydroxyl Leukotriene B4, Active Transport | Water [cytosol] + Adenosine Triphosphate [cytosol] + W-Hydroxyl Leukotriene B4 [cytosol] -> Proton [cytosol] + Adenosine Diphosphate [cytosol] + Orthophosphate [cytosol] + W-Hydroxyl Leukotriene B4 [extracellular space] | several | - | - | 7966417
Transport of L-Pipecolic Acid by Sodium Symport, Extracellular | Sodium [cytosol] + L-Pipecolic Acid [cytosol] <-> Sodium [extracellular space] + L-Pipecolic Acid [extracellular space] | several | - | - | 7464982
Transport of Lathosterol, Energy Dependant | Water [cytosol] + Adenosine Triphosphate [cytosol] + 5Alpha-Cholest-7-En-3Beta-Ol [cytosol] -> Proton [cytosol] + Adenosine Diphosphate [cytosol] + Orthophosphate [cytosol] + 5Alpha-Cholest-7-En-3Beta-Ol [extracellular space] | several | - | - | -
Transport of Lathosterol, Diffusion | 5Alpha-Cholest-7-En-3Beta-Ol [cytosol] <-> 5Alpha-Cholest-7-En-3Beta-Ol [extracellular space] | several | - | - | -
Transport of (R)-Mevalonate | (R)-Mevalonate [cytosol] <-> (R)-Mevalonate [extracellular space] | several | - | - | 3643925
Transport of N-Acetyl-L-Aspartate | 3 Sodium [cytosol] + N-Acetyl-L-Aspartate [cytosol] <-> 3 Sodium [extracellular space] + N-Acetyl-L-Aspartate [extracellular space] | several | - | - | 15836629
Transport of N- (Omega)-Hydroxyarginine, Diffusion | N-(Omega)-Hydroxyarginine [cytosol] <-> N-(Omega)-Hydroxyarginine [extracellular space] | several | - | - | -
Transport of Oxaloacetate, Proton Symport | Proton [cytosol] + Oxaloacetate [cytosol] <-> Proton [extracellular space] + Oxaloacetate [extracellular space] | several | - | - | 10722937
Transport of Phenylacetate by Diffusion | Phenylacetate [cytosol] <-> Phenylacetate [extracellular space] | several | - | - | -
Transport of Erythro-5-Hydroxy-L-Lysinium, Diffusion | Erythro-5-Hydroxy-L-Lysine [cytosol] <-> Erythro-5-Hydroxy-L-Lysine [extracellular space] | several | - | - | -
Transport of O-Phospho-L-Serine, Diffusion | O-Phospho-L-Serine [cytosol] <-> O-Phospho-L-Serine [extracellular space] | several | - | - | -
Transport of L-Saccharopinate, Extracellular | L-Saccharopinate [cytosol] <-> L-Saccharopinate [extracellular space] | several | - | - | -
Transport of Sebacic Acid by Diffusion | Sebacicacid [cytosol] <-> Sebacicacid [extracellular space] | several | - | - | -
Transport of Suberic Acid by Diffusion | Suberic Acid [cytosol] <-> Suberic Acid [extracellular space] | several | - | - | -
Transport of Cis-5, 8-Tetradecadienoic Acid, Active Transport | Water [cytosol] + Adenosine Triphosphate [cytosol] + Cia-5,8, Tetradecadienoic Acid [cytosol] -> Proton [cytosol] + Adenosine Diphosphate [cytosol] + Orthophosphate [cytosol] + Cia-5,8, Tetradecadienoic Acid [extracellular space] | several | - | - | 24653705, 9831619, 5555776, 23104810
Transport of Cis-5, 8-Tetradecadienoic Acid, Diffusion | Cia-5,8, Tetradecadienoic Acid [cytosol] <-> Cia-5,8, Tetradecadienoic Acid [extracellular space] | several | - | - | -
Transport of L-Threonate by Active Transport | Water [cytosol] + Adenosine Triphosphate [cytosol] + L-Threonate [cytosol] -> Proton [cytosol] + Adenosine Diphosphate [cytosol] + Orthophosphate [cytosol] + L-Threonate [extracellular space] | several | - | - | 10420182
Transport of N6, N6, N6-Trimethyl-L-Lysine, Diffusion | N6,N6,N6-Trimethyl-L-Lysine [cytosol] <-> N6,N6,N6-Trimethyl-L-Lysine [extracellular space] | several | - | - | -
Active Transport of Tetradecenoate (N-C14:1) | Water [cytosol] + Adenosine Triphosphate [cytosol] + 9E-Tetradecenoic Acid (N-C14:1) [cytosol] -> Proton [cytosol] + Adenosine Diphosphate [cytosol] + Orthophosphate [cytosol] + 9E-Tetradecenoic Acid (N-C14:1) [extracellular space] | several | - | - | 24653705, 9831619, 5555776, 23104810
Transport of Tetradecenoate (N-C14:1), Diffusion | 9E-Tetradecenoic Acid (N-C14:1) [cytosol] <-> 9E-Tetradecenoic Acid (N-C14:1) [extracellular space] | several | - | - | -
Transport of Thromboxane B2 | Water [cytosol] + Adenosine Triphosphate [cytosol] + Thromboxane B2 [cytosol] -> Proton [cytosol] + Adenosine Diphosphate [cytosol] + Orthophosphate [cytosol] + Thromboxane B2 [extracellular space] | several | - | - | 15070098
Transport of Urocanate | Urocanate [cytosol] <-> Urocanate [extracellular space] | several | - | - | -
Transport of Acetyl Isoleucine, Extracellular | Acetyl Isoleucine (Chemspider Id: 9964364) [cytosol] <-> Acetyl Isoleucine (Chemspider Id: 9964364) [extracellular space] | several | - | - | -
Transport of Acetyl Leucine, Extracellular | N-Acetylleucine [cytosol] <-> N-Acetylleucine [extracellular space] | several | - | - | -
Transport of Acetyl Homoserine, Extracellular | Acetylhomoserine [cytosol] <-> Acetylhomoserine [extracellular space] | several | - | - | -
Transport of Phenylacetylglycine, Extracellular | Phenylacetylglycine [cytosol] <-> Phenylacetylglycine [extracellular space] | several | - | - | -
Transport of Estriol | Water [cytosol] + Adenosine Triphosphate [cytosol] + Estriol [cytosol] -> Proton [cytosol] + Adenosine Diphosphate [cytosol] + Orthophosphate [cytosol] + Estriol [extracellular space] | several | - | - | -
HMR 9176 | Estriol [cytosol] <-> Estriol [extracellular space] | several | - | - | -
Transport of Laurate by Active Transport | Water [cytosol] + Adenosine Triphosphate [cytosol] + Dodecanoic Acid [cytosol] -> Proton [cytosol] + Adenosine Diphosphate [cytosol] + Orthophosphate [cytosol] + Dodecanoic Acid [extracellular space] | several | - | - | 23104810
Transport of Laurate into Extracellular Space | Dodecanoic Acid [cytosol] <-> Dodecanoic Acid [extracellular space] | several | - | G_11001__46__1 [SLC27A2] | 24653705
Secretion of Phenylacetylglycine | Phenylacetylglycine [cytosol] -> Phenylacetylglycine [extracellular space] | several | - | - | 19072164
P-Cresol Uptake into the Liver | P-Cresol [extracellular space] -> P-Cresol [cytosol] | several | - | - | 21343587
Secretion of P-Cresol Sulfate | P-Cresol Sulfate [cytosol] -> P-Cresol Sulfate [extracellular space] | several | - | - | 21343587
Transport of Trehalose, Reversible | Trehalose [extracellular space] <-> Trehalose [cytosol] | several | - | - | 12065209
Transport of 16Alpha-Hydroxyestrone | 16Alpha-Hydroxyestrone [cytosol] <-> 16Alpha-Hydroxyestrone [extracellular space] | several | - | - | 24870542
Transport of Maltotetraose, Reversible | Maltotetraose [extracellular space] <-> Maltotetraose [cytosol] | several | - | - | 24870542
Transport of 6,7-Dihydrobiopterin | 6,7-Dihydrobiopterin [cytosol] <-> 6,7-Dihydrobiopterin [extracellular space] | several | - | - | 24870542
Transport of 5,6,7,8-Tetrahydrobiopterin | 5,6,7,8-Tetrahydrobiopterin [cytosol] <-> 5,6,7,8-Tetrahydrobiopterin [extracellular space] | several | - | - | 24870542
Transport of AlaArgCys, Extracellular | Proton [extracellular space] + Alanyl-Arginyl-Cysteine [extracellular space] <-> Proton [cytosol] + Alanyl-Arginyl-Cysteine [cytosol] | several | - | G_6564__46__1 [SLC15A1] or G_6565__46__1 [SLC15A2] | -
Transport of AlaArgGly, Extracellular | Proton [extracellular space] + Alanyl-Arginyl-Glycine [extracellular space] <-> Proton [cytosol] + Alanyl-Arginyl-Glycine [cytosol] | several | - | G_6564__46__1 [SLC15A1] or G_6565__46__1 [SLC15A2] | -
Transport of AlaAsnLeu, Extracellular | Proton [extracellular space] + Alanyl-Asparaginyl-Leucine [extracellular space] <-> Proton [cytosol] + Alanyl-Asparaginyl-Leucine [cytosol] | several | - | G_6564__46__1 [SLC15A1] or G_6565__46__1 [SLC15A2] | -
Transport of AlaGlyLys, Extracellular | Proton [extracellular space] + Alanyl-Glycyl-Lysine [extracellular space] <-> Proton [cytosol] + Alanyl-Glycyl-Lysine [cytosol] | several | - | G_6564__46__1 [SLC15A1] or G_6565__46__1 [SLC15A2] | -
Transport of AlaHisAla, Extracellular | Proton [extracellular space] + Alanyl-Histidyl-Alanine [extracellular space] <-> Proton [cytosol] + Alanyl-Histidyl-Alanine [cytosol] | several | - | G_6564__46__1 [SLC15A1] or G_6565__46__1 [SLC15A2] | -
Transport of AlaLysThr, Extracellular | Proton [extracellular space] + Alanyl-Lysine-Threonine [extracellular space] <-> Proton [cytosol] + Alanyl-Lysine-Threonine [cytosol] | several | - | G_6564__46__1 [SLC15A1] or G_6565__46__1 [SLC15A2] | -
Transport of ArgAlaAla, Extracellular | Proton [extracellular space] + Arginyl-Alanyl-Alanine [extracellular space] <-> Proton [cytosol] + Arginyl-Alanyl-Alanine [cytosol] | several | - | G_6564__46__1 [SLC15A1] or G_6565__46__1 [SLC15A2] | -
Transport of ArgAlaPhe, Extracellular | Proton [extracellular space] + Arginyl-Alanine-Phenylalanine [extracellular space] <-> Proton [cytosol] + Arginyl-Alanine-Phenylalanine [cytosol] | several | - | G_6564__46__1 [SLC15A1] or G_6565__46__1 [SLC15A2] | -
Transport of ArgAlaThr, Extracellular | Proton [extracellular space] + Arginyl-Alanyl-Threonine [extracellular space] <-> Proton [cytosol] + Arginyl-Alanyl-Threonine [cytosol] | several | - | G_6564__46__1 [SLC15A1] or G_6565__46__1 [SLC15A2] | -
Transport of ArgArg, Extracellular | Proton [extracellular space] + Arginyl-Arginine [extracellular space] <-> Proton [cytosol] + Arginyl-Arginine [cytosol] | several | - | G_6564__46__1 [SLC15A1] or G_6565__46__1 [SLC15A2] | -
Transport of ArgArgLys, Extracellular | Proton [extracellular space] + Arginyl-Arginyl-Lysine [extracellular space] <-> Proton [cytosol] + Arginyl-Arginyl-Lysine [cytosol] | several | - | G_6564__46__1 [SLC15A1] or G_6565__46__1 [SLC15A2] | -
Transport of ArgArgMet, Extracellular | Proton [extracellular space] + Arginyl-Arginyl-Metheonine [extracellular space] <-> Proton [cytosol] + Arginyl-Arginyl-Metheonine [cytosol] | several | - | G_6564__46__1 [SLC15A1] or G_6565__46__1 [SLC15A2] | -
Transport of ArgCysGly, Extracellular | Proton [extracellular space] + Arginyl-Cystinyl-Glycine [extracellular space] <-> Proton [cytosol] + Arginyl-Cystinyl-Glycine [cytosol] | several | - | G_6564__46__1 [SLC15A1] or G_6565__46__1 [SLC15A2] | -
Transport of ArgCysSer, Extracellular | Proton [extracellular space] + Arginyl-Cystinyl-Serine [extracellular space] <-> Proton [cytosol] + Arginyl-Cystinyl-Serine [cytosol] | several | - | G_6564__46__1 [SLC15A1] or G_6565__46__1 [SLC15A2] | -
Transport of ArgGluGlu, Extracellular | Proton [extracellular space] + Arginyl-Glutamyl-Glutamate [extracellular space] <-> Proton [cytosol] + Arginyl-Glutamyl-Glutamate [cytosol] | several | - | G_6564__46__1 [SLC15A1] or G_6565__46__1 [SLC15A2] | -
Transport of ArgGluPro, Extracellular | Proton [extracellular space] + Arginyl-Glutamyl-Proline [extracellular space] <-> Proton [cytosol] + Arginyl-Glutamyl-Proline [cytosol] | several | - | G_6564__46__1 [SLC15A1] or G_6565__46__1 [SLC15A2] | -
Transport of ArgGlyGly, Extracellular | Proton [extracellular space] + Arginyl-Glycyl-Glycine [extracellular space] <-> Proton [cytosol] + Arginyl-Glycyl-Glycine [cytosol] | several | - | G_6564__46__1 [SLC15A1] or G_6565__46__1 [SLC15A2] | -
Transport of ArgHisThr, Extracellular | Proton [extracellular space] + Arginyl-Histidyl-Threonine [extracellular space] <-> Proton [cytosol] + Arginyl-Histidyl-Threonine [cytosol] | several | - | G_6564__46__1 [SLC15A1] or G_6565__46__1 [SLC15A2] | -
Transport of ArgLeuPhe, Extracellular | Proton [extracellular space] + Arginyl-Leucyl-Phenylalanine [extracellular space] <-> Proton [cytosol] + Arginyl-Leucyl-Phenylalanine [cytosol] | several | - | G_6564__46__1 [SLC15A1] or G_6565__46__1 [SLC15A2] | -
Transport of ArgLysAsp, Extracellular | Proton [extracellular space] + Arginyl-Lysyl-Aspartate [extracellular space] <-> Proton [cytosol] + Arginyl-Lysyl-Aspartate [cytosol] | several | - | G_6564__46__1 [SLC15A1] or G_6565__46__1 [SLC15A2] | -
Transport of ArgPheArg, Extracellular | Proton [extracellular space] + Arginyl-Phenylalanine-Arginine [extracellular space] <-> Proton [cytosol] + Arginyl-Phenylalanine-Arginine [cytosol] | several | - | G_6564__46__1 [SLC15A1] or G_6565__46__1 [SLC15A2] | -
Transport of ArgProMet, Extracellular | Proton [extracellular space] + Arginyl-Prolyl-Methionine [extracellular space] <-> Proton [cytosol] + Arginyl-Prolyl-Methionine [cytosol] | several | - | G_6564__46__1 [SLC15A1] or G_6565__46__1 [SLC15A2] | -
Transport of ArgProThr, Extracellular | Proton [extracellular space] + Arginyl-Prolyl-Threonine [extracellular space] <-> Proton [cytosol] + Arginyl-Prolyl-Threonine [cytosol] | several | - | G_6564__46__1 [SLC15A1] or G_6565__46__1 [SLC15A2] | -
Transport of ArgSerSer, Extracellular | Proton [extracellular space] + Arginyl-Seryl-Serine [extracellular space] <-> Proton [cytosol] + Arginyl-Seryl-Serine [cytosol] | several | - | G_6564__46__1 [SLC15A1] or G_6565__46__1 [SLC15A2] | -
Transport of ArgtyrVal, Extracellular | Proton [extracellular space] + Argtyrval [extracellular space] <-> Proton [cytosol] + Argtyrval [cytosol] | several | - | G_6564__46__1 [SLC15A1] or G_6565__46__1 [SLC15A2] | -
Transport of ArgValCys, Extracellular | Proton [extracellular space] + Arginyl-Valyl-Cysteine [extracellular space] <-> Proton [cytosol] + Arginyl-Valyl-Cysteine [cytosol] | several | - | G_6564__46__1 [SLC15A1] or G_6565__46__1 [SLC15A2] | -
Transport of ArgValTrp, Extracellular | Proton [extracellular space] + Arginyl-Valyl-Tryptophan [extracellular space] <-> Proton [cytosol] + Arginyl-Valyl-Tryptophan [cytosol] | several | - | G_6564__46__1 [SLC15A1] or G_6565__46__1 [SLC15A2] | -
Transport of AsnAsnArg, Extracellular | Proton [extracellular space] + Asparaginyl-Asparaginyl-Arginine [extracellular space] <-> Proton [cytosol] + Asparaginyl-Asparaginyl-Arginine [cytosol] | several | - | G_6564__46__1 [SLC15A1] or G_6565__46__1 [SLC15A2] | -
Transport of AsnCysCys, Extracellular | Proton [extracellular space] + Asparaginyl-Cysteinyl-Cysteine [extracellular space] <-> Proton [cytosol] + Asparaginyl-Cysteinyl-Cysteine [cytosol] | several | - | G_6564__46__1 [SLC15A1] or G_6565__46__1 [SLC15A2] | -
Transport of AsnMetPro, Extracellular | Proton [extracellular space] + Asparaginyl-Methionyl-Proline [extracellular space] <-> Proton [cytosol] + Asparaginyl-Methionyl-Proline [cytosol] | several | - | G_6564__46__1 [SLC15A1] or G_6565__46__1 [SLC15A2] | -
Transport of AsnPheAsp, Extracellular | Proton [extracellular space] + Asparaginyl-Phenylalanyl-Aspartate [extracellular space] <-> Proton [cytosol] + Asparaginyl-Phenylalanyl-Aspartate [cytosol] | several | - | G_6564__46__1 [SLC15A1] or G_6565__46__1 [SLC15A2] | -
Transport of AsnPheCys, Extracellular | Proton [extracellular space] + Asparaginyl-Phenylalanyl-Cysteine [extracellular space] <-> Proton [cytosol] + Asparaginyl-Phenylalanyl-Cysteine [cytosol] | several | - | G_6564__46__1 [SLC15A1] or G_6565__46__1 [SLC15A2] | -
Transport of AsntyrGly, Extracellular | Proton [extracellular space] + Asparaginyl-Tyrosyl-Glycine [extracellular space] <-> Proton [cytosol] + Asparaginyl-Tyrosyl-Glycine [cytosol] | several | - | G_6564__46__1 [SLC15A1] or G_6565__46__1 [SLC15A2] | -
Transport of AsntyrPhe, Extracellular | Proton [extracellular space] + Asparaginyl-Tyrosyl-Phenylalanine [extracellular space] <-> Proton [cytosol] + Asparaginyl-Tyrosyl-Phenylalanine [cytosol] | several | - | G_6564__46__1 [SLC15A1] or G_6565__46__1 [SLC15A2] | -
Transport of AsntyrThr, Extracellular | Proton [extracellular space] + Asparaginyl-Tyrosyl-Threonine [extracellular space] <-> Proton [cytosol] + Asparaginyl-Tyrosyl-Threonine [cytosol] | several | - | G_6564__46__1 [SLC15A1] or G_6565__46__1 [SLC15A2] | -